Tryptophan metabolism in Bacillus cereus var. anthracis (strain CI)
Subsystem of Path2Models BMID000000140500, a genome-scale metabolic model of Bacillus cereus var. anthracis (strain CI). It holds 25 reactions and 30 genes.
The model assigns no subsystems; reactions are grouped by the KEGG pathway of their KEGG reaction, so a group may be only a fragment of its pathway. Arrows are two-way because the pipeline did not curate directions.

reaction | equation | compartment | EC | gene rule | PMID
(S)-3-Hydroxybutanoyl-CoA hydro-lyase | H2O + crotonoyl-CoA(4-) ⇌ (S)-3-hydroxybutanoyl-CoA(4-) | intracellular | 4.2.1.-, 4.2.1.116, 4.2.1.17, 4.2.1.55 | BACI_c45160 or MetaCyc_GHO7_2863_MONOMER | -
(S)-3-Hydroxybutanoyl-CoA:NAD+ oxidoreductase | H(+) + NADH(2-) + acetoacetyl-CoA(4-) ⇌ (S)-3-hydroxybutanoyl-CoA(4-) + NAD(+) | intracellular | 1.1.1.157, 1.1.1.211, 1.1.1.35 | BACI_c50160 or BACI_c53380 | -
2-oxoadipate dehydrogenase complex | CoA + 2-oxoadipate(2-) + NAD(+) ⇌ NADH(2-) + CO(2) + glutaryl-CoA(5-) | intracellular | 1.2.1.52, 1.2.4.2, 1.8.1.4, 2.3.1.61 | BACI_c12950 | -
3-(indol-3-yl)pyruvate carboxy-lyase [(2-indol-3-yl)acetaldehyde-forming] | H(+) + 3-(indol-3-yl)pyruvate ⇌ CO(2) + indole-3-acetaldehyde | intracellular | 4.1.1.43, 4.1.1.74 | BACI_c24570 or MetaCyc_GHO7_2403_MONOMER | -
Indole-3-acetaldehyde:NAD+ oxidoreductase | H2O + indole-3-acetaldehyde + NAD(+) ⇌ 2 H(+) + NADH(2-) + indole-3-acetate | intracellular | 1.2.1.3 | BACI_c13180 or BACI_c34980 or MetaCyc_GHO7_3430_MONOMER | -
Indole-3-acetamide amidohydrolase | H2O + indole-3-acetamide ⇌ NH4(+) + indole-3-acetate | intracellular | 3.5.1.4 | BACI_c19040 or BACI_c20330 or BACI_c25730 or MetaCyc_GHO7_2518_MONOMER | -
5-Hydroxykynurenamine:oxygen oxidoreductase(deaminating)(flavin-containing) | H2O + 5-hydroxykynurenamine + dioxygen ⇌ NH4(+) + H2O + hydrogen peroxide + quinoline-4,6-diol | intracellular | 1.4.3.4 | BACI_c19070 or BACI_c19910 | -
3-Hydroxykynurenamine:oxygen oxidoreductase(deaminating)(flavin-containing) | dioxygen + 3-Hydroxykynurenamine ⇌ NH4(+) + hydrogen peroxide + quinoline-4,8-diol | intracellular | 1.4.3.4 | BACI_c19070 or BACI_c19910 | -
5-Hydroxytryptamine:oxygen oxidoreductase(deaminating)(flavin-containing) | H(+) + H2O + serotonin + dioxygen ⇌ H(+) + (5-hydroxyindol-3-yl)acetaldehyde + NH4(+) + hydrogen peroxide | intracellular | 1.4.3.21, 1.4.3.22, 1.4.3.4 | BACI_c19070 or BACI_c19910 or MetaCyc_GHO7_1862_MONOMER or MetaCyc_GHO7_1944_MONOMER | -
5-Hydroxyindoleacetaldehyde:NAD+ oxidoreductase | 2 H(+) + NADH(2-) + (5-hydroxyindol-3-yl)acetate ⇌ (5-hydroxyindol-3-yl)acetaldehyde + H2O + NAD(+) | intracellular | 1.2.1.3 | BACI_c13180 or BACI_c34980 or MetaCyc_GHO7_3430_MONOMER | -
5-hydroxyindoleacetaldehyde:oxygen oxidoreductase | H(+) + (5-hydroxyindol-3-yl)acetate + hydrogen peroxide ⇌ (5-hydroxyindol-3-yl)acetaldehyde + H2O + dioxygen | intracellular | 1.2.3.1 | BACI_c13180 or BACI_c34980 | -
R02670 | 2 H(+) + 2 hydrogen peroxide + 2 superoxide + Cinnavalininate ⇌ 2 3-hydroxyanthranilate + 4 dioxygen | intracellular | 1.11.1.21, 1.11.1.6 | BACI_c08910 or BACI_c11930 or BACI_c29810 or BACI_c31050 | -
3-Hydroxy-L-kynurenine hydrolase | H2O + 3-hydroxy-L-kynurenine zwitterion ⇌ H(+) + L-alanine zwitterion + 3-hydroxyanthranilate | intracellular | 3.7.1.3 | BACI_c27210 or MetaCyc_GHO7_2663_MONOMER | -
3-Hydroxyanthranilate:oxygen 3,4-oxidoreductase (decyclizing) | H(+) + cis,cis-2-amino-3-(3-oxoprop-1-enyl)but-2-enedioate ⇌ 3-hydroxyanthranilate + dioxygen | intracellular | 1.13.11.6 | - | -
substrate,reduced-flaboprotein:oxygen oxidoreductase (RH-hydroxylating or -epoxidizing) | H2O + an oxidized flavoprotein + 6-hydroxymelatonin ⇌ melatonin + a reduced flavoprotein + dioxygen | intracellular | 1.14.14.1 | BACI_c31660 | -
L-tryptophan:oxygen 2,3-oxidoreductase (decyclizing) | dioxygen + L-tryptophan zwitterion ⇌ N-formyl-L-kynurenine zwitterion | intracellular | 1.13.11.11, 1.13.11.52 | BACI_c27190 | -
N-Formyl-L-kynurenine amidohydrolase | H(+) + L-kynurenine zwitterion + formate ⇌ N-formyl-L-kynurenine zwitterion + H2O | intracellular | 3.5.1.9 | BACI_c27200 | -
Formylkynurenine hydrolase | H(+) + N-formylanthranilate + L-alanine zwitterion ⇌ N-formyl-L-kynurenine zwitterion + H2O | intracellular | 3.7.1.3 | BACI_c27210 | -
Tryptamine:oxygen oxidoreductase(deaminating) | H(+) + H2O + dioxygen + tryptaminium ⇌ H(+) + NH4(+) + hydrogen peroxide + indole-3-acetaldehyde | intracellular | 1.4.3.21, 1.4.3.22, 1.4.3.4 | BACI_c19070 or BACI_c19910 or MetaCyc_GHO7_1862_MONOMER or MetaCyc_GHO7_1944_MONOMER | -
L-Kynurenine,NADPH:oxygen oxidoreductase (3-hydroxylating) | H2O + NADP(+) + 3-hydroxy-L-kynurenine zwitterion ⇌ H(+) + L-kynurenine zwitterion + dioxygen + NADPH | intracellular | 1.14.13.9 | - | -
L-Kynurenine hydrolase | H2O + L-kynurenine zwitterion ⇌ H(+) + anthranilate + L-alanine zwitterion | intracellular | 3.7.1.3 | BACI_c27210 or MetaCyc_GHO7_2663_MONOMER | -
N-Formylanthranilate amidohydrolase | H2O + N-formylanthranilate ⇌ H(+) + anthranilate + formate | intracellular | 3.5.1.9 | BACI_c27200 | -
Aryl-formylamine amidohydrolase | H2O + 5-hydroxy-N-formylkynurenine ⇌ H(+) + 5-hydroxy-L-kynurenine + formate | intracellular | 3.5.1.9 | BACI_c27200 | -
Acetyl-CoA:acetyl-CoA C-acetyltransferase | CoA + acetoacetyl-CoA(4-) ⇌ 2 acetyl-CoA(4-) | intracellular | 2.3.1.16, 2.3.1.9 | BACI_c35720 or BACI_c39880 or BACI_c53390 | -
R04293 | H2O + quinolinate(2-) ⇌ cis,cis-2-amino-3-(3-oxoprop-1-enyl)but-2-enedioate | intracellular | - | - | -

Genes: BACI_c50160, BACI_c53380, BACI_c45160, MetaCyc_GHO7_2863_MONOMER, BACI_c35720, BACI_c39880, BACI_c53390, BACI_c08910, BACI_c11930, BACI_c29810, BACI_c31050, BACI_c24570, MetaCyc_GHO7_2403_MONOMER, BACI_c31660, BACI_c19070, BACI_c19910, BACI_c27200, BACI_c12950, BACI_c27210, MetaCyc_GHO7_2663_MONOMER, BACI_c27190, MetaCyc_GHO7_1862_MONOMER, MetaCyc_GHO7_1944_MONOMER, BACI_c13180, BACI_c34980, MetaCyc_GHO7_3430_MONOMER, BACI_c19040, BACI_c20330, BACI_c25730, MetaCyc_GHO7_2518_MONOMER